modelseedpy_model_04 (C-CoMP-STC/GEM-mit1002), a genome-scale metabolic model of an organism or community that the file does not name: subsystems with one or two reactions
The model file names no subsystems; reactions are grouped by the subsystem or pathway that their identifiers have in BiGG, VMH, KEGG or MetaCyc, so a group may be only a fragment of its pathway.

- H2O + Isochorismate → Pyruvate + 2,3-Dihydroxy-2,3-dihydrobenzoate in the cytosol. Isochorismate pyruvate-hydrolase (EC 3.3.2.1), encoded by 2468 or 2469.
Subsystem: Biosynthesis of siderophore group nonribosomal peptides

- Glycerol-3-phosphate + Ubiquinone-8 → Glycerone-phosphate + Ubiquinol-8 in the cytosol. sn-glycerol 3-phosphate:ubiquinone-8 oxidoreductase (EC 1.1.5.3, 1.1.99.5), encoded by 193.
- Glycerol-3-phosphate + 2-Demethylmenaquinone 8 → Glycerone-phosphate + 2-Demethylmenaquinol 8 in the cytosol. anaerobic glycerol-3-phosphate dehydrogenase (EC 1.1.5.3, 1.1.99.5), encoded by 193.
Subsystem: glycerol-3-phosphate to cytochrome bo oxidase electron transfer

- D-Arabinose5-phosphate ⇌ D-Ribulose5-phosphate in the cytosol. D-arabinose-5-phosphate aldose-ketose-isomerase (EC 5.3.1.13), encoded by 812.
Subsystem: superpathway of (Kdo)2-lipid A biosynthesis

- H2O + PPi → 2 Phosphate + H+ in the cytosol. diphosphate phosphohydrolase (EC 3.6.1.1), encoded by 163.
Subsystem: (aminomethyl)phosphonate degradation

- ATP + Acetate ⇌ ADP + Acetylphosphate in the cytosol. ATP:acetate phosphotransferase (EC 2.7.2.1, 2.7.2.15), encoded by 1420.
- Phosphate + Acetyl-CoA ⇌ CoA + Acetylphosphate in the cytosol. acetyl-CoA:phosphate acetyltransferase (EC 2.3.1.8), encoded by 1421.
Subsystem: Taurine and hypotaurine metabolism

- NAD + 2-Deoxy-D-gluconate ⇌ NADH + H+ + 3-Dehydro-2-deoxy-D-gluconate in the cytosol. 2-deoxy-D-gluconate 3-dehydrogenase (EC 1.1.1.125), encoded by 2340 or 3196.
Subsystem: 2-deoxy-D-glucose 6-phosphate degradation

- H2O + Lauroyl-CoA → CoA + H+ + ddca in the cytosol. lauroyl-CoA hydrolase (EC 3.1.2.2), encoded by 1938.
Subsystem: sporopollenin precursors biosynthesis

- L-Glutamate + L-3-Cyanoalanine ⇌ H2O + gamma-Glutamyl-beta-cyanoalanine in the cytosol. (5-Glutamyl)-peptide:amino-acid 5-glutamyltransferase (EC 2.3.2.2), encoded by 402 or 1529 or 2173 or 521.
Subsystem: Cyanoamino acid metabolism

- Pyruvate + L-Aspartate4-semialdehyde → 2 H2O + H+ + Dihydrodipicolinate in the cytosol. L-Aspartate-4-semialdehyde hydro-lyase (adding pyruvate and cyclizing) (EC 4.2.1.52), encoded by 2122.
Subsystem: L-lysine biosynthesis I

- Glycerol [cytosol] ⇌ Glycerol [extracellular]. glycerol transport in/out via diffusion reversible, encoded by 3158.
Subsystem: glycerol degradation I

- Glycerol-3-phosphate + strcoa → CoA + 1-octadecanoyl-sn-glycerol 3-phosphate in the cytosol. acyl-CoA:sn-glycerol-3-phosphate 1-O-acyltransferase (EC 2.3.1.15), encoded by 3918.
Subsystem: superpathway of phospholipid biosynthesis I (bacteria)

- H2O + Benzamide → NH3 + Benzoate in the cytosol. Acylamide aminohydrolase (EC 3.5.1.4), encoded by 3639.
- H2O + 4-Nitrophenyl phosphate → Phosphate + PNP in the cytosol. 4-Nitrophenyl phosphate phosphohydrolase (EC 3.1.3.1, 3.1.3.2, 3.1.3.41), encoded by 2338 or 2948 or 2731.
Subsystem: Aminobenzoate degradation

- D-Glucose [extracellular] + H+ [extracellular] ⇌ D-Glucose [cytosol] + H+ [cytosol]. D-glucose transport in via proton symport, encoded by 3049.
Subsystem: 1,3-propanediol biosynthesis (engineered)

- NADPH + Acrylyl-CoA ⇌ NADP + Propionyl-CoA in the cytosol. propanoyl-CoA:NADP+ 2-oxidoreductase (EC 1.3.1.-, 1.3.1.84), encoded by 2424.
- Fumarate + FADH2 → FAD + Succinate + H+ in the cytosol. Succinate:(acceptor) oxidoreductase (EC 1.3.99.1), encoded by 1865 or 1866.
Subsystem: Carbon fixation pathways in prokaryotes

- O2 + H2O2 → 2 H+ + 2 O2- in the cytosol. Superoxide:superoxide oxidoreductase (EC 1.15.1.1), encoded by 2966 or 1199.
Subsystem: superoxide radicals degradation

- ATP + H2CO3 + Geranoyl-CoA → ADP + Phosphate + H+ + Isohexenyl-glutaconyl-CoA in the cytosol. Geranoyl-CoA:carbon-dioxide ligase (ADP-forming) (EC 6.4.1.5), encoded by 753.
- 3-Hydroxy-3-(4-methylpent-3-en-1-yl)glutaryl-CoA ⇌ Acetate + 7-Methyl-3-oxo-6-octenoyl-CoA in the cytosol. 3-hydroxy-3-(4-methylpent-3-en-1-yl)glutaryl-CoA acetate-lyase (7-methyl-3-oxooct-6-enoyl-CoA-forming) (EC 4.1.3.26, 4.1.3.4), encoded by 1601.
Subsystem: Geraniol degradation

- ATP + L-Proline + tRNA(Pro) → PPi + AMP + 2 H+ + L-Prolyl-tRNA(Pro) in the cytosol. L-Proline:tRNA(Pro) ligase (AMP-forming) (EC 6.1.1.15), encoded by 2674.
Subsystem: Aminoacyl-tRNA biosynthesis

- Isopentenyldiphosphate + Farnesyldiphosphate → PPi + H+ + trans,trans,cis-Geranylgeranyl diphosphate in the cytosol. Farnesyl diphosphate:Isopentenyl diphosphate farnesyl cistransferase (EC 2.5.1.-), encoded by 982.
Subsystem: rubber biosynthesis

- Phosphoenolpyruvate + Glycerone ⇌ Pyruvate + Glycerone-phosphate in the cytosol. Phosphoenolpyruvate:glycerone phosphotransferase (EC 2.7.1.121), encoded by 803.
Subsystem: glycerol degradation V

- ATP + L-Alanine + UDP-MurNAc → ADP + Phosphate + H+ + UDP-N-acetylmuramoyl-L-alanine in the cytosol. UDP-N-acetylmuramate:L-alanine ligase (ADP-forming) (EC 6.3.2.8), encoded by 2921.
- ATP + D-Glutamate + UDP-N-acetylmuramoyl-L-alanine → ADP + Phosphate + H+ + UDP-N-acetylmuramoyl-L-alanyl-D-glutamate in the cytosol. UDP-N-acetylmuramoyl-L-alanine:D-glutamate ligase(ADP-forming) (EC 6.3.2.9), encoded by 2924.
Subsystem: D-Glutamine and D-glutamate metabolism

- NADP + S-(Hydroxymethyl)glutathione ⇌ NADPH + H+ + S-Formylglutathione in the cytosol. S-(hydroxymethyl)glutathione:NADP+ oxidoreductase (EC 1.1.1.284), encoded by 2985.
Subsystem: formaldehyde oxidation II (glutathione-dependent)

- NAD + 6-Phospho-D-gluconate → NADH + CO2 + D-Ribulose5-phosphate in the cytosol. rxn11040 (EC 1.1.1.343, 1.1.1.44), encoded by 2314.
Subsystem: heterolactic fermentation

- ADP [cytosol] + Phosphate [cytosol] + 4 H+ [extracellular] ⇌ H2O [cytosol] + ATP [cytosol] + 3 H+ [cytosol]. F(1)-ATPase (EC 3.6.3.14, 7.1.2.2), encoded by 3996 or 3997 or 3998 or (3995 and 3992 and 3999 and 3993 and 3991 and 3994).
Subsystem: ATP biosynthesis

- S-Adenosyl-L-methionine + UroporphyrinogenIII ⇌ S-Adenosyl-homocysteine + H+ + Precorrin 1 in the cytosol. S-adenosyl-L-methionine:uroporphyrinogen-III C-methyltransferase (EC 2.1.1.107), encoded by 682 or 645.
- S-Adenosyl-L-methionine + Precorrin 1 ⇌ S-Adenosyl-homocysteine + Precorrin 2 in the cytosol. S-adenosyl-L-methionine:precorrin-1 C-methyltransferase (EC 2.1.1.107), encoded by 682 or 645.
Subsystem: adenosylcobalamin biosynthesis II (aerobic)

- D-Lactate + Ubiquinone-8 → Pyruvate + Ubiquinol-8 in the cytosol. D-lactate dehydrogenase (EC 1.1.-.-, 1.1.2.4, 1.1.5.-), encoded by 1895 or 3222 or 2582.
Subsystem: superpathway of methylglyoxal degradation

- NADH + H+ + Ubiquinone-8 → NAD + Ubiquinol-8 in the cytosol. dihydronicotinamide adenine dinucleotide-coenzyme Q reductase (EC 1.6.5.2, 1.6.5.3, 1.6.5.9), encoded by 3770 or 1625 or 3764 or 2250.
- Succinate + Ubiquinone-8 ⇌ Fumarate + Ubiquinol-8 in the cytosol. fumarate reductase complex (i.e. FRD, involved in anaerobic respiration, repressed in aerobic respiration) (EC 1.3.5.1, 1.3.99.1), encoded by (1866 and 1865) or 1868 or 1867.
Subsystem: aerobic respiration I (cytochrome c)

- H2O + strcoa → CoA + H+ + ocdca in the cytosol. Stearoyl-CoA hydrolase (EC 3.1.2.2), encoded by 1938.
Subsystem: Biosynthesis of unsaturated fatty acids

- Isopentenyldiphosphate + Geranylgeranyl diphosphate → PPi + H+ + pendp in the cytosol. geranylgeranyl-diphosphate:isopentenyl-diphosphate transtransferase (EC 2.5.1.81), encoded by 559.
Subsystem: ophiobolin F biosynthesis

- UDP-N-acetylglucosamine + Undecaprenylphosphate ⇌ UMP + Undecaprenyl diphospho N-acetyl-glucosamine in the cytosol. UDP-N-acetyl-D-glucosamine:undecaprenyl-phosphate N-acetyl-D-glucosamine phosphotransferase (EC 2.7.8.33), encoded by 953.
Subsystem: enterobacterial common antigen biosynthesis

- NADP + Hg ⇌ NADPH + H+ + Hg2+ in the cytosol. Hg:NADP+ oxidoreductase (EC 1.16.1.1), encoded by 1976.
Subsystem: phenylmercury acetate degradation

- ATP + CoA + ocdca → PPi + AMP + H+ + strcoa in the cytosol. acyl-coenzyme A ligase (EC 6.2.1.3), encoded by 2455 or 781 or 3251 or 2279 or 2454 or 2502 or 744.
- ATP + CoA + Myristic acid → PPi + AMP + H+ + Myristoyl-CoA in the cytosol. acyl-coenzyme A ligase (EC 6.2.1.3), encoded by 2455 or 781 or 3251 or 2279 or 2454 or 2502 or 744.
Subsystem: long-chain fatty acid activation

- FADH2 + Methacrylyl-CoA → FAD + H+ + Isobutyryl-CoA in the cytosol. isobutyryl-CoA dehydrogenase (EC 1.3.8.-), encoded by 1899.
Subsystem: L-valine degradation I

- H2O + Acrylamide → NH3 + Acrylate in the cytosol. AMID5 (EC 3.5.1.4), encoded by 3639.
Subsystem: Styrene degradation

- S-Dihydroorotate + Ubiquinone-8 → Orotate + Ubiquinol-8 in the cytosol. (S)-dihydroorotate:quinone oxidoreductase (EC 1.3.3.1, 1.3.5.2), encoded by 1954.
Subsystem: superpathway of histidine, purine, and pyrimidine biosynthesis

- ATP + Decanoate + ACP → PPi + AMP + H+ + Decanoyl-ACP in the cytosol. acyl-[acyl-carrier-protein] synthetase  (n-C10:0) (EC 6.2.1.20), encoded by 1665.
Subsystem: 9-decynoate biosynthesis

- ATP + Sedoheptulose7-phosphate → ADP + H+ + Sedoheptulose 1,7-bisphosphate in the cytosol. ATP:Sedoheptulose 7-phosphate 1-phosphotransferase (EC 2.7.1.11), encoded by 1912.
Subsystem: sedoheptulose bisphosphate bypass

- NADP + D-glucose-6-phosphate ⇌ NADPH + H+ + 6-phospho-D-glucono-1-5-lactone in the cytosol. D-glucose-6-phosphate:NADP+ 1-oxidoreductase (EC 1.1.1.363, 1.1.1.49), encoded by 2324.
Subsystem: pentose phosphate pathway (oxidative branch) I

- ATP + CoA + Propionate → PPi + AMP + H+ + Propionyl-CoA in the cytosol. Propanoate:CoA ligase (AMP-forming) (EC 6.2.1.1, 6.2.1.17), encoded by 1410.
Subsystem: beta-alanine biosynthesis II

- alpha-L-Rhamnose ⇌ beta-L-Rhamnose in the cytosol. RXN0-5306 (EC 5.1.3.-, 5.1.3.32), encoded by 3202.
Subsystem: superpathway of fucose and rhamnose degradation

- 2 H+ + 4-Amino-2-methyl-5-diphosphomethylpyrimidine + (2R,5Z)-4-methyl-5-[2-(phosphonatooxy)ethylidene]-2,5-dihydro-1,3-thiazole-2-carboxylate → CO2 + PPi + Thiamine phosphate in the cytosol. thiamin phosphate synthase (EC 2.5.1.3), encoded by 91.
Subsystem: thiamine diphosphate biosynthesis I (E. coli)

- PPi + Adenylated-ThiS-Proteins → ATP + C-terminal Gly-Gly residue in the cytosol. ATP:[ThiS] adenylyltransferase (EC 2.7.7.73, 2.7.7.M15), encoded by 90.
- 2 H2O + H+ + (2R,5Z)-4-methyl-5-[2-(phosphonatooxy)ethylidene]-2,5-dihydro-1,3-thiazole-2-carboxylate + C-terminal Gly-Gly residue → 1-deoxy-D-xylulose5-phosphate + Iminoglycine + C-terminal Gly-NH-CH(2)-C(O)SH residue in the cytosol. thiazole synthase (EC 2.8.1.10), encoded by 88.
Subsystem: thiazole biosynthesis II (aerobic bacteria)

- H+ + Molybdopterin + Mo-molybdopterin ⇌ H2O + bis(molybdenum cofactor) in the cytosol. rxn41683_c0, encoded by 1642.
- 2 GTP + bis(molybdenum cofactor) ⇌ 2 PPi + bis(guanylyl molybdopterin) cofactor in the cytosol. rxn44539_c0 (EC 2.7.7.77), encoded by 1642.
Subsystem: bis(guanylyl molybdenum cofactor) biosynthesis

- CTP + Mo-molybdopterin ⇌ PPi + MCD in the cytosol. molybdenum cofactor cytidylyltransferase (EC 2.7.7.76), encoded by 2149.
Subsystem: cytidylyl molybdenum cofactor biosynthesis

- FMNH2 + DMAP ⇌ Phosphate + 3,3,4,5-tetramethyl-7-[(2S,3S,4R)-2,3,4-trihydroxy-5-(phosphonatooxy)pentyl]-2,3-dihydro-1H,7H-naphtho[1,8-fg]pteridine-9,11(8H,10H)-dione in the cytosol. rxn46694_c0 (EC 2.5.1.129), encoded by 160.
Subsystem: prenylated FMNH2 biosynthesis

- L-Lysine + 8-Amino-7-oxononanoate ⇌ 7-8-Diaminononanoate + Allysine in the cytosol. L-lysine:8-amino-7-oxononanoate aminotransferase (EC 2.6.1.105), encoded by 1334.
Subsystem: biotin biosynthesis II

- NADPH + S-Adenosyl-L-methionine + L-Tyrosine ⇌ NADP + L-Methionine + p-Cresol + 5'-Deoxyadenosine + Iminoglycine in the cytosol. rxn42709_c0 (EC 4.1.99.19), encoded by 87.
Subsystem: thiazole biosynthesis I (facultative anaerobic bacteria)

- GTP + Mo-molybdopterin ⇌ PPi + MGD in the cytosol. MobA (EC 2.7.7.77), encoded by 1642.
Subsystem: guanylyl molybdenum cofactor biosynthesis

- NAD + CoA + Pyruvate → NADH + CO2 + Acetyl-CoA in the cytosol. pyruvate:NAD+ 2-oxidoreductase (CoA-acetylating) (EC 1.2.1.-, 1.2.1.M10, 1.2.4.1), encoded by 2899 or 2900 or 2898.
Subsystem: pyruvate fermentation to acetate and lactate I

- H2O + 1-Hydroxy-2-methyl-2-butenyl 4-diphosphate + Oxidized-flavodoxins ⇌ 2 H+ + 2-C-methyl-D-erythritol2-4-cyclodiphosphate + Reduced-flavodoxins in the cytosol. rxn43581_c0 (EC 1.17.7.3), encoded by 2690.
Subsystem: methylerythritol phosphate pathway I

- Octanoyl-ACP + Gcv-H ⇌ H+ + ACP + N(6)-octanoyl-L-lysine residue in the cytosol. octanoyl:GcvH transferase (EC 2.3.1.181), encoded by 1769.
Subsystem: lipoate biosynthesis and incorporation III (Bacillus)

- Phosphate + Maltotetraose → Glucose-1-phosphate + Amylotriose in the cytosol. maltodextrin phosphorylase (EC 2.4.1.1), encoded by 1473.
Subsystem: glycogen degradation I

- H2O2 + 2-Oxo-6-aminocaproate → H2O + CO2 + 5-Aminopentanoate in the cytosol. RXN-8243, no gene assigned.
Subsystem: L-lysine degradation VII

- H2O + D-Xylono-1,4-lactone ⇌ H+ + (2R,3S,4R)-2,3,4,5-tetrahydroxypentanoate in the cytosol. xylono-1,4-lactonase (EC 3.1.1.68), no gene assigned.
Subsystem: superpathway of pentose and pentitol degradation

- Succinate + Propionyl-CoA ⇌ Succinyl-CoA + Propionate in the cytosol. Propanoyl-CoA: succinate CoA-transferase (EC 2.8.3.-), no gene assigned.
Subsystem: pyruvate fermentation to propanoate I

- H2O + O2 + gamma-glutamyl-putrescine ⇌ NH3 + H2O2 + gamma-glutamyl-gamma-butyraldehyde in the cytosol. gamma glutamyl putrescine oxidase, no gene assigned.
Subsystem: superpathway of L-arginine, putrescine, and 4-aminobutanoate degradation

- H2O + N-Formimino-L-glutamate ⇌ NH3 + N-formyl-L-glutamate in the cytosol. N-formimidoyl-L-glutamate iminohydrolase (EC 3.5.3.13), no gene assigned.
- H2O + N-formyl-L-glutamate ⇌ L-Glutamate + Formate in the cytosol. beta-citryl-L-glutamate hydrolase (EC 3.5.1.68), no gene assigned.
Subsystem: L-histidine degradation II

- H2O + NAD + Benzaldehyde ⇌ NADH + 2 H+ + Benzoate in the cytosol. Benzaldehyde:NAD+ oxidoreductase (EC 1.2.1.28, 1.2.1.29), no gene assigned.
Subsystem: Toluene degradation

- Muconolactone ⇌ 3-oxoadipate-enol-lactone in the cytosol. 5-oxo-2,5-dihydrofuran-2-acetate delta3-delat2-isomerase (EC 5.3.3.4), no gene assigned.
- Muconolactone ⇌ H+ + cis,cis-Muconate in the cytosol. 2,5-Dihydro-5-oxofuran-2-acetate lyase (decyclizing) (EC 5.5.1.1), no gene assigned.
Subsystem: catechol degradation to beta-ketoadipate

- NADP + 2-keto-3-deoxygluconate ⇌ NADPH + H+ + (4S,5S)-4,5-Dihydroxy-2,6-dioxohexanoate in the cytosol. 2-Dehydro-3-deoxy-D-gluconate:NADP+ 6-oxidoreductase (EC 1.1.1.126), no gene assigned.
Subsystem: alginate degradation

- Phosphate + Thymidine ⇌ Thymine + deoxyribose 1-phosphate in the cytosol. thymidine-orthophosphate deoxyribosyltransferase (EC 2.4.2.4), no gene assigned.
Subsystem: pyrimidine deoxyribonucleosides degradation

- H2O + NAD + L-Lysine ⇌ NADH + NH3 + H+ + Allysine in the cytosol. L-Lysine:NAD+ 6-oxidoreductase (deaminating) (EC 1.4.1.18), no gene assigned.
Subsystem: Tropane, piperidine and pyridine alkaloid biosynthesis